# Cardiolipin Biosynthesis CL(10:0/13:0/a-17:0/i-24:0) (SMP0177240, PW178932)

Organism: Homo sapiens
Category: Metabolic

## Summary
Cardiolipin (CL) is an important component of the inner mitochondrial membrane where it constitutes about 20% of the total lipid composition. It is essential for the optimal function of numerous enzymes that are involved in mitochondrial energy metabolism (Wikipedia). Cardiolipin biosynthesis occurs mainly in the mitochondria, but there also exists an alternative synthesis route for CDP-diacylglycerol that takes place in the endoplasmic reticulum. This second route may supplement this pathway. All membrane-localized enzymes are coloured dark green in the image. First, dihydroxyacetone phosphate (or glycerone phosphate) from glycolysis is used by the cytosolic enzyme glycerol-3-phosphate dehydrogenase [NAD(+)] to synthesize sn-glycerol 3-phosphate. Second, the mitochondrial outer membrane enzyme glycerol-3-phosphate acyltransferase esterifies an acyl-group to the sn-1 position of sn-glycerol 3-phosphate to form 1-acyl-sn-glycerol 3-phosphate (lysophosphatidic acid or LPA). Third, the enzyme 1-acyl-sn-glycerol-3-phosphate acyltransferase converts LPA into phosphatidic acid (PA or 1,2-diacyl-sn-glycerol 3-phosphate) by esterifying an acyl-group to the sn-2 position of the glycerol backbone. PA is then transferred to the inner mitochondrial membrane to continue cardiolipin synthesis. Fourth, magnesium-dependent phosphatidate cytidylyltransferase catalyzes the conversion of PA into CDP-diacylglycerol. Fifth, CDP-diacylglycerol--glycerol-3-phosphate 3-phosphatidyltransferase synthesizes phosphatidylglycerophosphate (PGP). Sixth, phosphatidylglycerophosphatase and protein-tyrosine phosphatase dephosphorylates PGP to form phosphatidylglycerol (PG). Last, cardiolipin synthase catalyzes the synthesis of cardiolipin by transferring a phosphatidyl group from a second CDP-diacylglycerol to PG. It requires a divalent metal cation cofactor.

## Proteins
Glycerol-3-phosphate dehydrogenase [NAD(+)], cytoplasmic (GPD1, P21695); 1-Acyl-sn-glycerol-3-phosphate acyltransferase epsilon (AGPAT5, Q9NUQ2); Phosphatidate cytidylyltransferase 2 (CDS2, O95674); CDP-diacylglycerol--glycerol-3-phosphate 3-phosphatidyltransferase, mitochondrial (PGS1, Q32NB8); Phosphatidylglycerophosphatase and protein-tyrosine phosphatase 1 (PTPMT1, Q8WUK0); Cardiolipin synthase (CRLS1, Q9UJA2); Glycerol-3-phosphate acyltransferase

## Genes in the diagram
GPAM

## Metabolites
CDP-DG(a-17:0/i-24:0); Coenzyme A; Cytidine monophosphate; Cytidine triphosphate; Decanoyl-CoA; Dihydroxyacetone phosphate; Glycerol 3-phosphate; Hydrogen Ion; LysoPA(10:0/0:0); NAD; NADH; PA(10:0/13:0); PG(16:0/16:0); Phosphate; Pyrophosphate; Tridecanoyl-CoA; Water

## Reactions among these elements
1. Dihydroxyacetone phosphate + NADH => Glycerol 3-phosphate + NAD; catalyst: Glycerol-3-phosphate dehydrogenase [NAD(+)], cytoplasmic (GPD1)
2. Decanoyl-CoA + Glycerol 3-phosphate => Coenzyme A + LysoPA(10:0/0:0); catalyst: Glycerol-3-phosphate acyltransferase (GPAM), glycerol-3-phosphate acyltransferase
3. LysoPA(10:0/0:0) + Tridecanoyl-CoA => Coenzyme A + PA(10:0/13:0); catalyst: 1-Acyl-sn-glycerol-3-phosphate acyltransferase epsilon

## References
PMID 16678169, PMID 21173190, PMID 22409430, PMID 18238778, PMID 24549054, PMID 7772607, PMID 14702039, PMID 17974005